Fructose and mannose metabolism in an organism or community that the file does not name
Subsystem of GintestinalisAssemblageAWB (maureencarey/paradigm), a genome-scale metabolic model of an organism or community that the file does not name. It holds 3 reactions and 3 genes.
The model file names no subsystems; reactions are grouped by the subsystem or pathway that their identifiers have in BiGG, VMH, KEGG or MetaCyc, so a group may be only a fragment of its pathway.

1. D Fructose 1 phosphate D glyceraldehyde 3 phosphate lyase, EC 4.1.2.13
   D-Fructose 1-phosphate => Dihydroxyacetone phosphate + D-Glyceraldehyde  (cytosol)
   Genes: GL50803_11043-t26_1-p1

2. Mannose 1 phosphate guanylyltransferase, EC 2.7.7.13
   GTP + H+ + D-Mannose 1-phosphate => GDP-D-mannose + Diphosphate  (cytosol)
   Genes: GL50803_16598-t26_1-p1

3. D sorbitol reductase, EC 1.1.1.21
   D-Glucose + H+ + NADPH => NADP+ + D-Sorbitol  (cytosol)
   Genes: GL50803_9008-t26_1-p1

Genes: GL50803_11043-t26_1-p1, GL50803_16598-t26_1-p1, GL50803_9008-t26_1-p1